EMBL GEMs Granulicatella elegans ATCC 700633: genome-scale metabolic model of Granulicatella elegans ATCC 700633
Built automatically with CarveMe from the RefSeq genome (Machado et al. 2018, PMID 30192979).

The model has 926 reactions, 742 metabolites and 335 genes. Metabolites by compartment: cytosol 530, extracellular space 135, periplasm 77.
The model file names no subsystems; reactions are grouped by the subsystem or pathway that their identifiers have in BiGG, VMH, KEGG or MetaCyc, so a group may be only a fragment of its pathway.

Subsystems (reactions, genes):
- Exchange and demand reactions: 136, 0
- Cell Envelope Biosynthesis: 92, 29
- Transport: 72, 58
- Alternate Carbon Metabolism: 65, 43
- Nucleotide Salvage Pathway: 63, 28
- Cofactor and Prosthetic Group Biosynthesis: 58, 36
- Transport, Inner Membrane: 42, 10
- Transport, extracellular: 37, 7
- Transport, Outer Membrane Porin: 34, 1
- Glycerophospholipid metabolism: 29, 5
- Glycolysis / Gluconeogenesis: 20, 28
- Purine and Pyrimidine Biosynthesis: 19, 14
- Membrane Lipid Metabolism: 17, 8
- Methionine Metabolism: 13, 10
- Folate Metabolism: 12, 4
- Pentose phosphate pathway: 12, 8
- Reactions with no subsystem: 10, 6
- Inorganic Ion Transport and Metabolism: 10, 7
- Membrane Metabolism: 9, 0
- Pyruvate metabolism: 8, 8
- Cysteine Metabolism: 8, 6
- Threonine and Lysine Metabolism: 8, 5
- Tyrosine, Tryptophan, and Phenylalanine Metabolism: 8, 3
- Oxidative Phosphorylation: 6, 3
- Sterol Biosynthesis: 6, 3
- Arginine and proline metabolism: 6, 4
- Amino acids and related molecules: 6, 2
- Alanine and Aspartate Metabolism: 5, 4
- Methylglyoxal Metabolism: 5, 3
- Nucleotides and nucleic acids: 5, 1
- Transport, Outer Membrane: 4, 0
- Tyrosine metabolism: 4, 1
- Vitamins and Cofactor Biosynthesis: 4, 2
- Lipopolysaccharide Biosynthesis / Recycling: 4, 0
- 1 2 Propanediol Catabolism: 3, 0
- Butanoate metabolism: 3, 1
- Pyrimidine metabolism: 3, 1
- Folate biosynthesis: 3, 0
- Fructose and mannose metabolism: 3, 2
- Glycine and Serine Metabolism: 3, 4
- Murein Biosynthesis: 3, 4
- NAD Metabolism: 3, 2
- Fatty Acid Degradation: 2, 1
- Nucleotide Metabolism: 2, 2
- Nucleotides: 2, 1
- Murein Recycling: 2, 1
- Aromatic Compound degradation: 2, 0
- Other Amino Acid Metabolism: 2, 2
- Secondary transporters: 2, 1
- Polyprenyl Metabolism: 2, 1
- Fatty Acid Metabolism: 2, 0
- Carbohydrates and related molecules: 2, 1
- Glyoxylate and dicarboxylate metabolism: 2, 1
- Mannitol Metabolism: 2, 1
- Redox Metabolism: 2, 0
- Membrane bioenergetics: 2, 1
- Histidine metabolism: 2, 2
- Biomass and maintenance functions: 2, 2
- Citric Acid Cycle: 2, 0
- Gluconeogenesis: 2, 1
- Pyruvate Met: 1, 1
- Alternate Carbon and Nitrogen source, Amines and Polyamines Metabolism: 1, 0
- Nitrogen metabolism: 1, 1
- Fatty acid synthesis: 1, 0
- Glycolysis: 1, 0
- Galactose metabolism: 1, 1
- Glycine, serine and threonine metabolism: 1, 0
- One carbon pool by folate: 1, 0
- Glutamate metabolism: 1, 1
- Glyoxylate Metabolism: 1, 1
- Glutathione metabolism: 1, 1
- Glycine, serine, alanine, and threonine metabolism: 1, 1
- Starch and sucrose metabolism: 1, 2
- Energy Metabolism: 1, 0
- Nicotinate and nicotinamide metabolism: 1, 1
- Amino Acid Metabolism: 1, 1
- TCA cycle: 1, 2
- Anaplerotic Reactions: 1, 2
- Propanoate metabolism: 1, 0
- Raffinose Metabolism: 1, 1
- Pentose and glucuronate interconversions: 1, 0
- Alanine, aspartate and glutamate metabolism: 1, 0
- Phosphate and sulfur: 1, 1
- ATP-driven transport: 1, 5
- Valine, leucine, and isoleucine metabolism: 1, 0
- Thiamine metabolism: 1, 2
- Tryptophan metabolism: 1, 1
- Sulfur metabolism: 1, 0
- UREA CYCLE: 1, 0

Biomass reaction Biomass reaction: 0.000215957 10-Formyltetrahydrofolate + 0.497466 L-Alanine + 0.000215957 S-Adenosyl-L-methionine + 0.286451 L-Arginine + 0.233442 L-Asparagine + 0.233442 L-Aspartate + 52.4155 ATP + 0.00504062 Calcium + 0.00504062 Chloride + 0.000557809 Coenzyme A + 9.68419e-05 Co2+ + 0.129292 CTP + 0.000686609 Cu2+ + 0.0886878 L-Cysteine + 0.0253397 DATP + 0.0261638 DCTP + 0.0261638 DGTP + 0.0253397 DTTP + 0.000215957 Flavin adenine dinucleotide oxidized + 0.00650293 Fe2+ + 0.00756142 Fe3+ + 0.254849 L-Glutamine + 0.254849 L-Glutamate + 0.59329 Glycine + 0.208303 GTP + 47.0666 H2O + 0.0917461 L-Histidine + 0.281354 L-Isoleucine + 0.189029 Potassium + 0.436303 L-Leucine + 0.332324 L-Lysine + 0.148832 L-Methionine + 0.00840103 Magnesium + 0.000215957 5,10-Methylenetetrahydrofolate + 0.000669178 Mn2+ + 9.68419e-05 Menaquinol 8 + 0.00177318 Nicotinamide adenine dinucleotide + 0.000432883 Nicotinamide adenine dinucleotide phosphate + 0.179414 L-Phenylalanine + 0.214074 L-Proline + 0.000215957 Pyridoxal 5'-phosphate + 0.000215957 Riboflavin + 0.208977 L-Serine + 0.004201 Sulfate + 0.000215957 5,6,7,8-Tetrahydrofolate + 0.000215957 Thiamine diphosphate + 0.245675 L-Threonine + 0.0550478 L-Tryptophan + 0.133541 L-Tyrosine + 0.0968419 Undecaprenyl-diphospho-N-acetylmuramoyl-(N-acetylglucosamine)-L-ala-D-glu-meso-2,6-diaminopimeloyl-D-ala-D-ala + 0.139553 UTP + 0.409798 L-Valine + 0.000330231 Zinc => 52.2462 ADP + 52.2462 H+ + 52.242 Phosphate + 0.749462 Diphosphate